Path2Models BMID000000141579: Phenylalanine, tyrosine and tryptophan biosynthesis
Organism: Pseudomonas entomophila (strain L48)
34 reactions and 58 genes.
The model assigns no subsystems; reactions are grouped by the KEGG pathway of their KEGG reaction, so a group may be only a fragment of its pathway. Arrows are two-way because the pipeline did not curate directions.

- H2O + D-glyceraldehyde 3-phosphate + L-tryptophan zwitterion <-> L-serine + (1S,2R)-1-C-(indol-3-yl)glycerol 3-phosphate(2-) in the intracellular. L-serine hydro-lyase [adding 1-C-(indol-3-yl)glycerol 3-phosphate; L-tryptophan and glyceraldehyde-3-phosphate-forming] (EC 4.2.1.20), encoded by trpA [PSEEN0037] or trpB [PSEEN0038] or MetaCyc_GJB8_34_MONOMER or MetaCyc_GJB8_35_MONOMER.
- indole + D-glyceraldehyde 3-phosphate <-> (1S,2R)-1-C-(indol-3-yl)glycerol 3-phosphate(2-) in the intracellular. (1S,2R)-1-C-(indol-3-yl)glycerol 3-phosphate D-glyceraldehyde-3-phosphate-lyase (EC 4.1.2.8, 4.2.1.20), encoded by trpA [PSEEN0037] or MetaCyc_GJB8_34_MONOMER or MetaCyc_GJB8_35_MONOMER.
- H(+) + 1-(2-carboxylatophenylamino)-1-deoxy-D-ribulose 5-phosphate(3-) <-> CO(2) + H2O + (1S,2R)-1-C-(indol-3-yl)glycerol 3-phosphate(2-) in the intracellular. 1-(2-Carboxyphenylamino)-1-deoxy-D-ribulose-5-phosphate carboxy-lyase(cyclizing) (EC 4.1.1.48), encoded by trpC [PSEEN0449] or MetaCyc_GJB8_414_MONOMER.
- H(+) + prephenate <-> CO(2) + H2O + keto-phenylpyruvate in the intracellular. prephenate hydro-lyase (decarboxylating; phenylpyruvate-forming) (EC 1.3.1.12, 4.2.1.51, 4.2.1.91), encoded by pheA [PSEEN1489] or MetaCyc_GJB8_1398_MONOMER.
- H(+) + L-arogenate(1-) <-> CO(2) + H2O + L-phenylalanine in the intracellular. L-arogenate hydro-lyase (decarboxylating; L-phenylalanine-forming) (EC 4.2.1.51, 4.2.1.91), encoded by pheA [PSEEN1489].
- prephenate + NAD(+) <-> NADH(2-) + CO(2) + 3-(4-hydroxyphenyl)pyruvate in the intracellular. Prephenate:NAD+ oxidoreductase(decarboxylating) (EC 1.3.1.12, 1.3.1.43, 1.3.1.52), encoded by PSEEN_RS06920 [PSEEN1490] or MetaCyc_GJB8_1399_MONOMER.
- 2-oxoglutarate + L-tyrosine zwitterion <-> 3-(4-hydroxyphenyl)pyruvate + L-glutamate in the intracellular. L-tyrosine:2-oxoglutarate aminotransferase (EC 2.6.1.1, 2.6.1.5, 2.6.1.57, 2.6.1.9), encoded by PSEEN_RS18255 [PSEEN3954] or hisC [PSEEN1108] or PSEEN_RS07605 [PSEEN1635] or PSEEN_RS12380 [PSEEN2670] or PSEEN_RS17980 [PSEEN3894].
- CO(2) + 3-(4-hydroxyphenyl)pyruvate + NADPH <-> NADP(+) + prephenate in the intracellular. Prephenate:NADP+ oxidoreductase(decarboxylating) (EC 1.3.1.13, 1.3.1.43), encoded by PSEEN_RS06920 [PSEEN1490].
- H(+) + NADPH + 3-Dehydroshikimate <-> NADP(+) + shikimate in the intracellular. Shikimate:NADP+ 3-oxidoreductase (EC 1.1.1.25, 1.1.1.282), encoded by aroE [PSEEN0031] or PSEEN_RS09395 [PSEEN2020] or PSEEN_RS14850 [PSEEN3214] or PSEEN_RS13510 [PSEEN2918] or MetaCyc_GJB8_28_MONOMER or MetaCyc_GJB8_1916_MONOMER or MetaCyc_GJB8_3046_MONOMER.
- H(+) + 3-phosphoshikimate + ADP <-> ATP + shikimate in the intracellular. ATP:shikimate 3-phosphotransferase (EC 2.7.1.71), encoded by aroK [PSEEN0334] or MetaCyc_GJB8_304_MONOMER.
- 3-Dehydroshikimate + pyrroloquinoline quinol(3-) <-> pyrroloquinoline quinone + shikimate in the intracellular. Shikimate:pyrroloquinoline-quinone 3-oxidoreductase (EC 1.1.5.8, 1.1.99.25), encoded by PSEEN_RS13510 [PSEEN2918] or aroE [PSEEN0031] or PSEEN_RS09395 [PSEEN2020] or PSEEN_RS14850 [PSEEN3214].
- (-)-quinate + pyrroloquinoline quinone <-> (-)-3-dehydroquinate + pyrroloquinoline quinol(3-) in the intracellular. Quinate:pyrroloquinoline-quinone 3-oxidoreductase (EC 1.1.5.8, 1.1.99.25), encoded by PSEEN_RS13510 [PSEEN2918].
- H2O + 3-Dehydroshikimate <-> (-)-3-dehydroquinate in the intracellular. 3-Dehydroquinate hydro-lyase (EC 4.2.1.10), encoded by aroQ [PSEEN2021] or aroQ [PSEEN4855] or MetaCyc_GJB8_1917_MONOMER or MetaCyc_GJB8_4614_MONOMER.
- (-)-3-dehydroquinate + phosphate <-> 7-phospho-2-dehydro-3-deoxy-D-arabino-heptonate in the intracellular. 2-Dehydro-3-deoxy-D-arabino-heptonate 7-phosphate phosphate-lyase (cyclyzing) (EC 4.2.3.4, 4.6.1.3), encoded by aroB [PSEEN0335] or PSEEN_RS11510 [PSEEN2474] or PSEEN_RS12255 [PSEEN2641] or MetaCyc_GJB8_305_MONOMER or MetaCyc_GJB8_2347_MONOMER or MetaCyc_GJB8_2506_MONOMER.
- H2O + D-erythrose 4-phosphate(2-) + phosphoenolpyruvate <-> 7-phospho-2-dehydro-3-deoxy-D-arabino-heptonate + phosphate in the intracellular. Phosphoenolpyruvate:D-erythrose-4-phosphate C-(1-carboxyvinyl)transferase (phosphate hydrolysing, 2-carboxy-2-oxoethyl-forming) (EC 2.5.1.54, 4.1.2.15), encoded by PSEEN_RS07285 [PSEEN1570] or PSEEN_RS08815 [PSEEN1891] or PSEEN_RS14560 [PSEEN3146] or MetaCyc_GJB8_1473_MONOMER or MetaCyc_GJB8_1790_MONOMER or MetaCyc_GJB8_2985_MONOMER.
- H(+) + NADH(2-) + 3-Dehydroshikimate <-> shikimate + NAD(+) in the intracellular. shikimate:NAD+ 3-oxidoreductase (EC 1.1.1.-, 1.1.1.25, 1.1.1.282), encoded by aroE [PSEEN0031] or PSEEN_RS09395 [PSEEN2020] or PSEEN_RS13510 [PSEEN2918] or PSEEN_RS14850 [PSEEN3214].
- H2O + NAD(+) + L-phenylalanine <-> H(+) + NADH(2-) + NH4(+) + keto-phenylpyruvate in the intracellular. L-phenylalanine:NAD+ oxidoreductase (deaminating) (EC 1.4.1.20, 1.4.1.9), encoded by hisC [PSEEN1108] or PSEEN_RS07605 [PSEEN1635] or PSEEN_RS12380 [PSEEN2670] or PSEEN_RS17980 [PSEEN3894] or PSEEN_RS18255 [PSEEN3954].
- H(+) + anthranilate + H2O + pyruvate <-> NH4(+) + chorismate(2-) in the intracellular. chorismate pyruvate-lyase (amino-accepting; anthranilate-forming) (EC 4.1.3.27), encoded by trpE [PSEEN0444] or PSEEN_RS02055 [PSEEN0447].
- chorismate(2-) + phosphate <-> 5-O-(1-carboxylatovinyl)-3-phosphonatoshikimate in the intracellular. 5-O-(1-Carboxyvinyl)-3-phosphoshikimate phosphate-lyase (chorismate-forming) (EC 4.2.3.5), encoded by aroC [PSEEN1529] or MetaCyc_GJB8_1434_MONOMER.
- 3-phosphoshikimate + phosphoenolpyruvate <-> 5-O-(1-carboxylatovinyl)-3-phosphonatoshikimate + phosphate in the intracellular. Phosphoenolpyruvate:3-phosphoshikimate 5-O-(1-carboxyvinyl)-transferase (EC 2.5.1.19), encoded by PSEEN_RS06920 [PSEEN1490] or MetaCyc_GJB8_1399_MONOMER.
- H(+) + anthranilate + pyruvate + L-glutamate <-> chorismate(2-) + L-glutamine zwitterion in the intracellular. Chorismate pyruvate-lyase (amino-accepting) (EC 4.1.3.27), encoded by trpE [PSEEN0444] or PSEEN_RS02055 [PSEEN0447] or MetaCyc_GJB8_4517_MONOMER or MetaCyc_GJB8_5183_MONOMER or MetaCyc_GJB8_409_MONOMER or MetaCyc_GJB8_412_MONOMER.
- chorismate(2-) <-> prephenate in the intracellular. Chorismate pyruvatemutase (EC 5.4.99.5), encoded by aroQ [PSEEN0389] or pheA [PSEEN1489] or MetaCyc_GJB8_358_MONOMER.
- oxaloacetate + L-arogenate(1-) <-> L-aspartate(1-) + prephenate in the intracellular. L-arogenate:2-oxoglutarate aminotransferase (EC 2.6.1.57, 2.6.1.78), encoded by PSEEN_RS07605 [PSEEN1635] or PSEEN_RS12380 [PSEEN2670] or PSEEN_RS17980 [PSEEN3894].
- 2-oxoglutarate + L-arogenate(1-) <-> prephenate + L-glutamate in the intracellular. L-arogenate:2-oxoglutarate aminotransferase (EC 2.6.1.79), encoded by PSEEN_RS07605 [PSEEN1635] or PSEEN_RS12380 [PSEEN2670] or PSEEN_RS17980 [PSEEN3894].
- 2-oxoglutarate + L-phenylalanine <-> keto-phenylpyruvate + L-glutamate in the intracellular. L-Phenylalanine:2-oxoglutarate aminotransferase (EC 2.6.1.1, 2.6.1.24, 2.6.1.42, 2.6.1.5, 2.6.1.57, 2.6.1.58, 2.6.1.60, 2.6.1.7, 2.6.1.9), encoded by PSEEN_RS07605 [PSEEN1635] or PSEEN_RS12380 [PSEEN2670] or PSEEN_RS17980 [PSEEN3894] or hisC [PSEEN1108] or PSEEN_RS18255 [PSEEN3954] or MetaCyc_GJB8_2846_MONOMER or MetaCyc_GJB8_1538_MONOMER or MetaCyc_GJB8_2531_MONOMER or MetaCyc_GJB8_3689_MONOMER.
- H2O + dioxygen + L-phenylalanine <-> NH4(+) + keto-phenylpyruvate + hydrogen peroxide in the intracellular. L-Phenylalanine:oxygen oxidoreductase (deaminating) (EC 1.4.3.2), encoded by hisC [PSEEN1108] or PSEEN_RS07605 [PSEEN1635] or PSEEN_RS12380 [PSEEN2670] or PSEEN_RS17980 [PSEEN3894] or PSEEN_RS18255 [PSEEN3954].
- H(+) + H2O + dioxygen + L-tyrosine zwitterion <-> H(+) + NH4(+) + 3-(4-hydroxyphenyl)pyruvate + hydrogen peroxide in the intracellular. L-Tyrosine:oxygen oxidoreductase (deaminating) (EC 1.4.3.2), encoded by hisC [PSEEN1108] or PSEEN_RS07605 [PSEEN1635] or PSEEN_RS12380 [PSEEN2670] or PSEEN_RS17980 [PSEEN3894] or PSEEN_RS18255 [PSEEN3954].
- pyruvate + L-tyrosine zwitterion <-> 3-(4-hydroxyphenyl)pyruvate + L-alanine zwitterion in the intracellular. L-tyrosine:pyruvate aminotransferase (EC 2.6.1.58), encoded by hisC [PSEEN1108] or PSEEN_RS07605 [PSEEN1635] or PSEEN_RS12380 [PSEEN2670] or PSEEN_RS17980 [PSEEN3894] or PSEEN_RS18255 [PSEEN3954].
- pyruvate + L-phenylalanine <-> keto-phenylpyruvate + L-alanine zwitterion in the intracellular. L-phenylalanine:pyruvate aminotransferase (EC 2.6.1.58), encoded by hisC [PSEEN1108] or PSEEN_RS07605 [PSEEN1635] or PSEEN_RS12380 [PSEEN2670] or PSEEN_RS17980 [PSEEN3894] or PSEEN_RS18255 [PSEEN3954].
- 5,6,7,8-tetrahydrobiopterin + dioxygen + L-phenylalanine <-> H2O + D-erythro-7,8-dihydrobiopterin + L-tyrosine zwitterion in the intracellular. L-Phenylalanine,tetrahydrobiopterin:oxygen oxidoreductase (4-hydroxylating) (EC 1.14.16.1), encoded by phhA [PSEEN3892].
- H2O + L-tryptophan zwitterion <-> indole + L-serine in the intracellular. L-serine hydro-lyase (adding indole; L-tryptophan-forming) (EC 4.2.1.122, 4.2.1.20), encoded by trpB [PSEEN0038] or trpA [PSEEN0037] or MetaCyc_GJB8_34_MONOMER or MetaCyc_GJB8_35_MONOMER.
- anthranilate + 5-phosphoribosyl diphosphate <-> diphosphate(3-) + N-(5-phosphonato-beta-D-ribosyl)anthranilate in the intracellular. N-(5-Phospho-D-ribosyl)anthranilate:pyrophosphate phosphoribosyl-transferase (EC 2.4.2.18), encoded by trpD [PSEEN0448] or MetaCyc_GJB8_413_MONOMER.
- N-(5-phosphonato-beta-D-ribosyl)anthranilate <-> 1-(2-carboxylatophenylamino)-1-deoxy-D-ribulose 5-phosphate(3-) in the intracellular. N-(5-Phospho-beta-D-ribosyl)anthranilate ketol-isomerase (EC 5.3.1.24), encoded by PSEEN_RS07885 [PSEEN1690] or MetaCyc_GJB8_1593_MONOMER.
- 3-Dehydroshikimate <-> H2O + 3,4-dihydroxybenzoate in the intracellular. 3-dehydroshikimate hydro-lyase (EC 4.2.1.118), encoded by MetaCyc_GJB8_1910_MONOMER.